Cardiolipin Biosynthesis CL(a-13:0/i-18:0/a-21:0/i-17:0)[rac] (SMP0460507)

Organism: Homo sapiens
Category: Metabolite Pathway / Metabolic

Description
Cardiolipin (CL) is an important component of the inner mitochondrial membrane where it constitutes about 20% of the total lipid composition. It is essential for the optimal function of numerous enzymes that are involved in mitochondrial energy metabolism (Wikipedia). Cardiolipin biosynthesis occurs mainly in the mitochondria, but there also exists an alternative synthesis route for CDP-diacylglycerol that takes place in the endoplasmic reticulum. This second route may supplement this pathway. All membrane-localized enzymes are coloured dark green in the image. First, dihydroxyacetone phosphate (or glycerone phosphate) from glycolysis is used by the cytosolic enzyme glycerol-3-phosphate dehydrogenase [NAD(+)] to synthesize sn-glycerol 3-phosphate. Second, the mitochondrial outer membrane enzyme glycerol-3-phosphate acyltransferase esterifies an acyl-group to the sn-1 position of sn-glycerol 3-phosphate to form 1-acyl-sn-glycerol 3-phosphate (lysophosphatidic acid or LPA). Third, the enzyme 1-acyl-sn-glycerol-3-phosphate acyltransferase converts LPA into phosphatidic acid (PA or 1,2-diacyl-sn-glycerol 3-phosphate) by esterifying an acyl-group to the sn-2 position of the glycerol backbone. PA is then transferred to the inner mitochondrial membrane to continue cardiolipin synthesis. Fourth, magnesium-dependent phosphatidate cytidylyltransferase catalyzes the conversion of PA into CDP-diacylglycerol. Fifth, CDP-diacylglycerol--glycerol-3-phosphate 3-phosphatidyltransferase synthesizes phosphatidylglycerophosphate (PGP). Sixth, phosphatidylglycerophosphatase and protein-tyrosine phosphatase dephosphorylates PGP to form phosphatidylglycerol (PG). Last, cardiolipin synthase catalyzes the synthesis of cardiolipin by transferring a phosphatidyl group from a second CDP-diacylglycerol to PG. It requires a divalent metal cation cofactor.

Reactions among these elements
1. Dihydroxyacetone phosphate + NADH => Glycerol 3-phosphate + NAD; catalyst: Glycerol-3-phosphate dehydrogenase [NAD(+)], cytoplasmic (GPD1)
2. Anteisotridecanoyl-CoA + Glycerol 3-phosphate => Coenzyme A + LysoPA(a-13:0/0:0); catalyst: Glycerol-3-phosphate acyltransferase (GPAM)
3. LysoPA(a-13:0/0:0) + Isooctadecanoyl-CoA => PA(a-13:0/i-18:0) + Coenzyme A; catalyst: 1-Acyl-sn-glycerol-3-phosphate acyltransferase epsilon (AGPAT5)
4. Cytidine triphosphate + PA(a-13:0/i-18:0) => Pyrophosphate + CDP-DG(a-13:0/i-18:0); catalyst: Phosphatidate cytidylyltransferase 2 (CDS2)
5. CDP-DG(a-13:0/i-18:0) + Glycerol 3-phosphate => PGP(a-13:0/i-18:0) + Cytidine monophosphate; catalyst: CDP-diacylglycerol--glycerol-3-phosphate 3-phosphatidyltransferase, mitochondrial (PGS1)

Proteins
Glycerol-3-phosphate dehydrogenase [NAD(+)], cytoplasmic (GPD1, P21695); 1-Acyl-sn-glycerol-3-phosphate acyltransferase epsilon (AGPAT5, Q9NUQ2); Phosphatidate cytidylyltransferase 2 (CDS2, O95674); CDP-diacylglycerol--glycerol-3-phosphate 3-phosphatidyltransferase, mitochondrial (PGS1, Q32NB8); Phosphatidylglycerophosphatase and protein-tyrosine phosphatase 1 (PTPMT1, Q8WUK0); Cardiolipin synthase (CRLS1, Q9UJA2); Glycerol-3-phosphate acyltransferase

Genes in the diagram
GPAM

Metabolites
Anteisotridecanoyl-CoA; CDP-DG(a-13:0/i-18:0); CDP-DG(a-21:0/i-17:0); Coenzyme A; Cytidine monophosphate; Cytidine triphosphate; Dihydroxyacetone phosphate; Glycerol 3-phosphate; Hydrogen Ion; Isooctadecanoyl-CoA; LysoPA(a-13:0/0:0); NAD; NADH; PA(a-13:0/i-18:0); PG(16:0/16:0); PGP(a-13:0/i-18:0); Phosphate; Pyrophosphate; Water

References
PMID 16678169, PMID 21173190, PMID 22409430, PMID 18238778, PMID 16460752, PMID 24549054, PMID 7772607, PMID 14702039, PMID 17974005